One subsystem of AGORA2 Acinetobacter baumannii IS 251, a genome-scale metabolic model of Acinetobacter baumannii IS 251, version 2.01: 22 reactions and 25 genes.

reaction | equation | compartment | EC | gene rule | PMID
homoserine O-trans-acetylase | Acetyl-CoA + L-homoserine <-> O-Acetyl-L-homoserine + Coenzyme A | cytosol | 2.3.1.31 | 903906.3.3725.peg | -
O-acetylhomoserine (thiol)-lyase | O-Acetyl-L-homoserine + Hydrogen sulfide -> Acetate + proton + L-homocysteine | cytosol | 2.5.1.49 | 903906.3.2294.peg or 903906.3.2941.peg | -
O-Acetyl-L-homoserine acetate-lyase | O-Acetyl-L-homoserine + Reduced thioredoxin + thiosulfate(2-) <-> Acetate + proton + L-homocysteine + Sulfite + Oxidized thioredoxin | cytosol | 2.5.1.49 | ACINIS251_RS19025 or ACINIS251_RS15880 | -
cysteine synthase (Thiosulfate) | O-Acetyl-L-serine + Reduced thioredoxin + thiosulfate(2-) <-> Acetate + L-cysteine + proton + Sulfite + Oxidized thioredoxin | cytosol | 2.5.1.47 | ACINIS251_RS12585 | -
Cysteine Desulfhydrase | L-cysteine + Water -> Hydrogen sulfide + Ammonium + Pyruvate | cytosol | 4.4.1.1 | ACINIS251_RS15185 | -
cysteine synthase | O-Acetyl-L-serine + Hydrogen sulfide -> Acetate + L-cysteine + proton | cytosol | 2.5.1.47 | 903906.3.1615_5.peg or 903906.3.224_7.peg | -
O-succinylhomoserine lyase (H2S), irreversible | Hydrogen sulfide + O-Succinyl-L-homoserine -> proton + L-homocysteine + Succinate | cytosol | 4.2.99.9 | ACINIS251_RS15880 or ACINIS251_RS19025 | -
Adenosylhomocysteinase | S-Adenosyl-L-homocysteine + Water <-> Adenosine + L-homocysteine | cytosol | 3.3.1.1 | ACINIS251_RS09585 | -
Cystathionine Beta-Synthase | L-homocysteine + L-serine -> L-cystathionine + Water | cytosol | 4.2.1.22 | 903906.3.1615_5.peg or 903906.3.224_7.peg | -
cystathionine b-lyase | L-cystathionine + Water -> L-homocysteine + Ammonium + Pyruvate | cytosol | 4.4.1.8 | 903906.3.2155_18.peg | -
homocysteine S-methyltransferase | S-Adenosyl-L-methionine + L-homocysteine -> S-Adenosyl-L-homocysteine + proton + L-methionine | cytosol | 2.1.1.10 | 903906.3.883.peg | -
Methyltransferase | 5 Methyltetrahydropteroyltri L glutamate + S-Adenosyl-L-homocysteine + proton <-> S-Adenosyl-L-methionine + Tetrahydropteroyltri L glutamate | cytosol | 2.1.1.- | ACINIS251_RS21765 | -
S-adenosylhomocysteine nucleosidase reversible | S-Adenosyl-L-homocysteine + Water <-> Adenine + S-Ribosyl-L-homocysteine | cytosol | 3.2.2.9 | ACINIS251_RS06510 and ACINIS251_RS06510 | -
Methionine Adenosyltransferase | ATP + Water + L-methionine -> S-Adenosyl-L-methionine + hydrogenphosphate + Diphosphate | cytosol | 2.5.1.6 | ACINIS251_RS19730 | -
L-methionine-S-oxide reductase, reversible | L-Methionine Sulfoxide + Reduced thioredoxin <-> Water + L-methionine + Oxidized thioredoxin | cytosol | 1.8.4.13, 1.8.4.14 | ACINIS251_RS22905 | -
Homocysteine Methyltransferase | L-homocysteine + S-Methyl-L-methionine -> proton + 2 L-methionine | cytosol | 2.1.1.10 | ACINIS251_RS08980 | -
Methionine Synthase | 5-Methyltetrahydrofolate + L-homocysteine -> proton + L-methionine + 5,6,7,8-Tetrahydrofolate | cytosol | 2.1.1.13 | 903906.3.834.peg | -
5 methyltetrahydropteroyltriglutamate homocysteine S methyltransferase | 5 Methyltetrahydropteroyltri L glutamate + L-homocysteine -> L-methionine + Tetrahydropteroyltri L glutamate | cytosol | 2.1.1.14 | 903906.3.3485_18.peg | -
RE3009C | Phosphoadenosine phosphosulfate + Reduced thioredoxin -> 2 proton + adenosine 3,5-bismonophosphate(4-) + Sulfite + Oxidized thioredoxin | cytosol | - | ACINIS251_RS20855 and ACINIS251_RS20855 | -
Serine acetyltransferase (EC 2.3.1.30) | Acetyl-CoA + L-serine -> O-Acetyl-L-serine + Coenzyme A | cytosol | 2.3.1.30 | 903906.3.3150_1.peg or 903906.3.328_2.peg or 903906.3.52_1.peg | -
2-keto-4-methylthiobutyrate transamination | 2-keto-4-methylthiobutyrate + L-glutamate -> 2-Oxoglutarate + L-methionine | cytosol | 2.6.1.5, 2.6.1.57 | ACINIS251_RS16605 | -
L-Serine Ammonia-Lyase Ec:4.3.1.17 | L-serine -> Ammonium + Pyruvate | cytosol | 4.3.1.17 | ACINIS251_RS05540 and ACINIS251_RS05540 | -

Subsystem: Methionine and cysteine metabolism